Pathway: Biosynthesis of cofactors - Candidatus Nitrososphaera gargensis
KEGG pathway nga01240
Organism: Candidatus Nitrososphaera gargensis (Prokaryotes > Archaea > Nitrososphaerota > Nitrososphaera)
Projected from a reference pathway through KEGG orthologs, so not all of it need apply to this organism.
Class: Pathway map

F420 biosynthesis, archaea (module M00378, complete in this genome):
(1) 5-Amino-6-(1-D-ribitylamino)uracil => 5-Amino-5-(4-hydroxybenzyl)-6-(D-ribitylimino)-5,6-dihydrouracil. 5-Amino-6-(1-D-ribitylamino)uracil + L-Tyrosine + S-Adenosyl-L-methionine <=> 5-Amino-5-(4-hydroxybenzyl)-6-(D-ribitylimino)-5,6-dihydrouracil + Iminoglycine + L-Methionine + 5'-Deoxyadenosine (R12161, EC 2.5.1.147). Catalysed by 5-amino-6-(D-ribitylamino)uracil---L-tyrosine 4-hydroxyphenyl transferase: cofH1 (Ngar_c12350).
(2) 5-Amino-5-(4-hydroxybenzyl)-6-(D-ribitylimino)-5,6-dihydrouracil => 7,8-Didemethyl-8-hydroxy-5-deazariboflavin. 5-Amino-5-(4-hydroxybenzyl)-6-(D-ribitylimino)-5,6-dihydrouracil + S-Adenosyl-L-methionine <=> 7,8-Didemethyl-8-hydroxy-5-deazariboflavin + Ammonia + L-Methionine + 5'-Deoxyadenosine (R12162, EC 4.3.1.32). Catalysed by 7,8-didemethyl-8-hydroxy-5-deazariboflavin synthase: cofG (Ngar_c12340).
(3) New starting compound: (2S)-2-Phospholactate => (2S)-Lactyl-2-diphospho-5'-guanosine. (2S)-2-Phospholactate + GTP <=> (2S)-Lactyl-2-diphospho-5'-guanosine + Diphosphate (R09397, EC 2.7.7.68). Catalysed by 2-phospho-L-lactate/phosphoenolpyruvate guanylyltransferase: cofC (Ngar_c13860).
(4) (2S)-Lactyl-2-diphospho-5'-guanosine + 7,8-Didemethyl-8-hydroxy-5-deazariboflavin => Coenzyme F420-0. 7,8-Didemethyl-8-hydroxy-5-deazariboflavin + (2S)-Lactyl-2-diphospho-5'-guanosine <=> Coenzyme F420-0 + GMP (R09398, EC 2.7.8.28). Catalysed by LPPG:FO 2-phospho-L-lactate transferase: cofD (Ngar_c13870).
(5) Coenzyme F420-0 => Coenzyme F420-1. Coenzyme F420-0 + GTP + L-Glutamate <=> Coenzyme F420-1 + GDP + Orthophosphate (R09399, EC 6.3.2.31). Catalysed by coenzyme F420-0:L-glutamate ligase / coenzyme F420-1:gamma-L-glutamate ligase: cofE1 (Ngar_c21810).
(6) Coenzyme F420-1 => Coenzyme F420. Coenzyme F420-1 + GTP + L-Glutamate <=> Coenzyme F420 + GDP + Orthophosphate (R09400, EC 6.3.2.34). Catalysed by coenzyme F420-0:L-glutamate ligase / coenzyme F420-1:gamma-L-glutamate ligase: cofE1.

Pyrimidine ribonucleotide biosynthesis, UMP => UDP/UTP,CDP/CTP (module M00052, complete in this genome):
(1) UMP <=> UDP. ATP + UMP <=> ADP + UDP (R00158, EC 2.7.4.22). Catalysed by uridylate kinase: pyrH (Ngar_c26320).
(2) UDP <=> UTP. ATP + UDP <=> ADP + UTP (R00156, EC 2.7.4.6). Catalysed by nucleoside-diphosphate kinase: Ngar_c28280.
(3) UTP => CTP. ATP + UTP + Ammonia <=> ADP + Orthophosphate + CTP (R00571, EC 6.3.4.2). Catalysed by CTP synthase: pyrG (Ngar_c16570). Alternatively: ATP + UTP + L-Glutamine + H2O <=> ADP + Orthophosphate + CTP + L-Glutamate (R00573, EC 6.3.4.2). Catalysed by CTP synthase: pyrG.
(4) CTP <=> CDP. ATP + CDP <=> ADP + CTP (R00570, EC 2.7.4.6). Catalysed by nucleoside-diphosphate kinase: Ngar_c28280.

Thiamine biosynthesis, archaea, AIR (+ NAD+) => TMP/TPP (module M00896, complete in this genome):
(1) Glycine + NAD+ => ADP-5-ethyl-4-methylthiazole-2-carboxylate. NAD+ + Glycine + Hydrogen sulfide <=> Nicotinamide + ADP-5-ethyl-4-methylthiazole-2-carboxylate + 3 H2O (R12026, EC 2.4.2.59). Catalysed by sulfide-dependent adenosine diphosphate thiazole synthase: Ngar_c21660.
(2) ADP-5-ethyl-4-methylthiazole-2-carboxylate => 2-(2-Carboxy-4-methylthiazol-5-yl)ethyl phosphate. Reaction R10711. No gene is listed for this step.
(3) New starting compound: Aminoimidazole ribotide => 4-Amino-2-methyl-5-(phosphooxymethyl)pyrimidine. Aminoimidazole ribotide + S-Adenosyl-L-methionine <=> 4-Amino-2-methyl-5-(phosphooxymethyl)pyrimidine + 5'-Deoxyadenosine + L-Methionine + Formate + CO (R03472, EC 4.1.99.17). Catalysed by phosphomethylpyrimidine synthase: thiC1 (Ngar_c06770), thiC2 (Ngar_c31570).
(4) 4-Amino-2-methyl-5-(phosphooxymethyl)pyrimidine => 4-Amino-5-hydroxymethyl-2-methylpyrimidine diphosphate. ATP + 4-Amino-2-methyl-5-(phosphooxymethyl)pyrimidine <=> ADP + 4-Amino-5-hydroxymethyl-2-methylpyrimidine diphosphate (R04509, EC 2.7.4.7). Catalysed by hydroxymethylpyrimidine kinase / phosphomethylpyrimidine kinase / thiamine-phosphate diphosphorylase: thiD (Ngar_c15420).
(5) 4-Amino-5-hydroxymethyl-2-methylpyrimidine diphosphate + 2-(2-Carboxy-4-methylthiazol-5-yl)ethyl phosphate => Thiamin monophosphate. 4-Amino-5-hydroxymethyl-2-methylpyrimidine diphosphate + 2-(2-Carboxy-4-methylthiazol-5-yl)ethyl phosphate <=> Thiamin monophosphate + Diphosphate + CO2 (R10712, EC 2.5.1.3). Catalysed by hydroxymethylpyrimidine kinase / phosphomethylpyrimidine kinase / thiamine-phosphate diphosphorylase: thiD.
(6) Thiamin monophosphate => Thiamin diphosphate. ATP + Thiamin monophosphate <=> ADP + Thiamin diphosphate (R00617, EC 2.7.4.16). Catalysed by thiamine-monophosphate kinase: thiL (Ngar_c04590).

Adenine ribonucleotide biosynthesis, IMP => ADP,ATP (module M00049, complete in this genome):
(1) IMP => N6-(1,2-Dicarboxyethyl)-AMP. GTP + IMP + L-Aspartate <=> GDP + Orthophosphate + N6-(1,2-Dicarboxyethyl)-AMP (R01135, EC 6.3.4.4). Catalysed by adenylosuccinate synthase: purA (Ngar_c34310).
(2) N6-(1,2-Dicarboxyethyl)-AMP => AMP. N6-(1,2-Dicarboxyethyl)-AMP <=> Fumarate + AMP (R01083, EC 4.3.2.2). Catalysed by adenylosuccinate lyase: purB (Ngar_c04510).
(3) AMP => ADP. ATP + AMP <=> 2 ADP (R00127, EC 2.7.4.3). Catalysed by adenylate kinase: adkA (Ngar_c02030); adenylate kinase: Ngar_c32100.
(4) ADP => ATP. ATP + NDP <=> ADP + Nucleoside triphosphate (R00331, EC 2.7.4.6). Catalysed by nucleoside-diphosphate kinase: Ngar_c28280.

Cobalamin biosynthesis, anaerobic, uroporphyrinogen III => sirohydrochlorin => cobyrinate a,c-diamide (module M00924, partly present):
(1) Uroporphyrinogen III => Precorrin 2. 2 S-Adenosyl-L-methionine + Uroporphyrinogen III <=> 2 S-Adenosyl-L-homocysteine + Precorrin 2 (R03194, EC 2.1.1.107). Catalysed by uroporphyrin-III C-methyltransferase: cysG (Ngar_c26110).
(2) Precorrin 2 => Sirohydrochlorin. Precorrin 2 + NAD+ <=> Sirohydrochlorin + NADH + H+ (R03947, EC 1.3.1.76). Catalysed by precorrin-2 dehydrogenase: Ngar_c23080.
(3) Sirohydrochlorin => Cobalt-sirohydrochlorin. Reaction R05807. No gene is listed for this step.
(4) Cobalt-sirohydrochlorin => Cobalt-factor III. Cobalt-sirohydrochlorin + S-Adenosyl-L-methionine <=> Cobalt-factor III + S-Adenosyl-L-homocysteine (R05808, EC 2.1.1.151). Catalysed by precorrin-2/cobalt-factor-2 C20-methyltransferase: cobI (Ngar_c35340).
(5) Cobalt-factor III => Cobalt-precorrin 4. S-Adenosyl-L-methionine + Cobalt-factor III + Reduced acceptor <=> S-Adenosyl-L-homocysteine + Cobalt-precorrin 4 + Acceptor (R11580, EC 2.1.1.272). Catalysed by precorrin-3B C17-methyltransferase / cobalt-factor III methyltransferase: cbiHC (Ngar_c25240).
(6) Cobalt-precorrin 4 => Cobalt-precorrin 5A. Cobalt-precorrin 4 + S-Adenosyl-L-methionine <=> Cobalt-precorrin 5A + S-Adenosyl-L-homocysteine (R05810, EC 2.1.1.271). Catalysed by precorrin-4/cobalt-precorrin-4 C11-methyltransferase: cobM (Ngar_c35350).
(7) Cobalt-precorrin 5A => Cobalt-precorrin 5B. Cobalt-precorrin 5A + H2O <=> Cobalt-precorrin 5B + Acetaldehyde (R07772, EC 3.7.1.12). Catalysed by cobalt-precorrin 5A hydrolase: cbiG (Ngar_c18040).
(8) Cobalt-precorrin 5B => Cobalt-precorrin 6. Cobalt-precorrin 5B + S-Adenosyl-L-methionine <=> Cobalt-precorrin 6 + S-Adenosyl-L-homocysteine (R07773, EC 2.1.1.195). Catalysed by cobalt-precorrin-5B (C1)-methyltransferase: cbiD (Ngar_c18070).
(9) Cobalt-precorrin 6 => Cobalt-dihydro-precorrin 6. Reaction R05812. No gene is listed for this step.
(10) Cobalt-dihydro-precorrin 6 => Cobalt-precorrin 7. Cobalt-dihydro-precorrin 6 + S-Adenosyl-L-methionine <=> Cobalt-precorrin 7 + S-Adenosyl-L-homocysteine + CO2 (R07774, EC 2.1.1.196). Catalysed by cobalt-precorrin-6B (C15)-methyltransferase: cbiT (Ngar_c31820).
(11) Cobalt-precorrin 7 => Cobalt-precorrin 8. Cobalt-precorrin 7 + S-Adenosyl-L-methionine <=> Cobalt-precorrin 8 + S-Adenosyl-L-homocysteine (R07775, EC 2.1.1.289). Catalysed by cobalt-precorrin-7 (C5)-methyltransferase: cbiE (Ngar_c35870).
(12) Cobalt-precorrin 8 <=> Cobyrinate (R05814, EC 5.4.99.60). Catalysed by precorrin-8X/cobalt-precorrin-8 methylmutase: cobH (Ngar_c17990).
(13) Cobyrinate => Cob(II)yrinate a,c diamide. Cobyrinate + 2 L-Glutamine + 2 ATP + 2 H2O <=> Cob(II)yrinate a,c diamide + 2 L-Glutamate + 2 ADP + 2 Orthophosphate (R05815, EC 6.3.5.11). Catalysed by cobyrinic acid a,c-diamide synthase: cobB (Ngar_c17980).

Siroheme biosynthesis, glutamyl-tRNA => siroheme (module M00846, partly present):
(1) L-Glutamyl-tRNA(Glu) => (S)-4-Amino-5-oxopentanoate. L-Glutamyl-tRNA(Glu) + NADPH + H+ <=> (S)-4-Amino-5-oxopentanoate + tRNA(Glu) + NADP+ (R04109, EC 1.2.1.70). Catalysed by glutamyl-tRNA reductase: hemA (Ngar_c23070).
(2) (S)-4-Amino-5-oxopentanoate => 5-Aminolevulinate. 5-Aminolevulinate <=> (S)-4-Amino-5-oxopentanoate (R02272, EC 5.4.3.8). Catalysed by glutamate-1-semialdehyde 2,1-aminomutase: hemL1 (Ngar_c12850), hemL2 (Ngar_c26130), hemL3 (Ngar_c33530).
(3) 5-Aminolevulinate => Porphobilinogen. 2 5-Aminolevulinate <=> Porphobilinogen + 2 H2O (R00036, EC 4.2.1.24). Catalysed by porphobilinogen synthase: hemB1 (Ngar_c23060), hemB2 (Ngar_c26840).
(4) Porphobilinogen => Hydroxymethylbilane. 4 Porphobilinogen + H2O <=> Hydroxymethylbilane + 4 Ammonia (R00084, EC 2.5.1.61). Catalysed by hydroxymethylbilane synthase: hemC (Ngar_c26120).
(5) Hydroxymethylbilane => Uroporphyrinogen III. Hydroxymethylbilane <=> Uroporphyrinogen III + H2O (R03165, EC 4.2.1.75). Catalysed by uroporphyrinogen-III synthase: hemD (Ngar_c26100).
(6) Uroporphyrinogen III => Precorrin 2. Reaction R03194 (cysG), as in step 1 of module M00924.
(7) Precorrin 2 => Sirohydrochlorin. Reaction R03947 (Ngar_c23080), as in step 2 of module M00924.
(8) Sirohydrochlorin => Siroheme. Reaction R02864. No gene is listed for this step.

Cobalamin biosynthesis, aerobic, uroporphyrinogen III => precorrin 2 => cobyrinate a,c-diamide (module M00925, partly present):
(1) Uroporphyrinogen III => Precorrin 2. Reaction R03194 (cysG), as in step 1 of module M00924.
(2) Precorrin 2 => Precorrin 3A. S-Adenosyl-L-methionine + Precorrin 2 <=> S-Adenosyl-L-homocysteine + Precorrin 3A + H+ (R03948, EC 2.1.1.130). Catalysed by precorrin-2/cobalt-factor-2 C20-methyltransferase: cobI.
(3) Precorrin 3A => Precorrin 3B. Reaction R05217. No gene is listed for this step.
(4) Precorrin 3B => Precorrin 4. S-Adenosyl-L-methionine + Precorrin 3B <=> S-Adenosyl-L-homocysteine + Precorrin 4 (R05180, EC 2.1.1.131). Catalysed by precorrin-3B C17-methyltransferase / cobalt-factor III methyltransferase: cbiHC.
(5) Precorrin 4 => Precorrin 5. S-Adenosyl-L-methionine + Precorrin 4 <=> S-Adenosyl-L-homocysteine + Precorrin 5 (R05181, EC 2.1.1.133). Catalysed by precorrin-4/cobalt-precorrin-4 C11-methyltransferase: cobM.
(6) Precorrin 5 => Precorrin 6X. Reaction R05219. No gene is listed for this step.
(7) Precorrin 6X => Precorrin 6Y. Reaction R05150. No gene is listed for this step.
(8) Precorrin 6Y => Precorrin 8X. Reaction R05149. No gene is listed for this step.
(9) Precorrin 8X <=> Hydrogenobyrinate (R05177, EC 5.4.99.61). Catalysed by precorrin-8X/cobalt-precorrin-8 methylmutase: cobH.
(10) Hydrogenobyrinate => Hydrogenobyrinate a,c diamide. Hydrogenobyrinate + 2 L-Glutamine + 2 ATP + 2 H2O <=> Hydrogenobyrinate a,c diamide + 2 Orthophosphate + 2 L-Glutamate + 2 ADP (R05224, EC 6.3.5.9). Catalysed by cobyrinic acid a,c-diamide synthase: cobB.
(11) Hydrogenobyrinate a,c diamide => Cob(II)yrinate a,c diamide. Reaction R05227. No gene is listed for this step.

De novo pyrimidine biosynthesis, glutamine (+ PRPP) => UMP (module M00051, partly present):
(1) L-Glutamine => Carbamoyl phosphate. 2 ATP + L-Glutamine + HCO3- + H2O <=> 2 ADP + Orthophosphate + L-Glutamate + Carbamoyl phosphate (R00575, EC 6.3.5.5). Catalysed by carbamoyl-phosphate synthase large subunit: Ngar_c14900, Ngar_c14960, carB (Ngar_c22480), Ngar_c23250; carbamoyl-phosphate synthase small subunit: carA (Ngar_c22470).
(2) Carbamoyl phosphate => N-Carbamoyl-L-aspartate. Carbamoyl phosphate + L-Aspartate <=> Orthophosphate + N-Carbamoyl-L-aspartate (R01397, EC 2.1.3.2). Catalysed by aspartate carbamoyltransferase catalytic subunit: pyrB (Ngar_c33680); aspartate carbamoyltransferase regulatory subunit: pyrI (Ngar_c32010).
(3) N-Carbamoyl-L-aspartate => (S)-Dihydroorotate. Reaction R01993. No gene is listed for this step.
(4) (S)-Dihydroorotate => Orotate. (S)-Dihydroorotate + Quinone <=> Orotate + Hydroquinone (R01868, EC 1.3.5.2). Catalysed by dihydroorotate dehydrogenase: Ngar_c29720.
(5) Orotate + 5-Phospho-alpha-D-ribose 1-diphosphate => Orotidine 5'-phosphate. Orotidine 5'-phosphate + Diphosphate <=> Orotate + 5-Phospho-alpha-D-ribose 1-diphosphate (R01870, EC 2.4.2.10). Catalysed by orotate phosphoribosyltransferase: pyrE (Ngar_c34630).
(6) Orotidine 5'-phosphate => UMP. Orotidine 5'-phosphate <=> UMP + CO2 (R00965, EC 4.1.1.23). Catalysed by orotidine-5'-phosphate decarboxylase: pyrF (Ngar_c34340).

NAD biosynthesis, aspartate => quinolinate => NAD (module M00115, partly present):
(1) L-Aspartate => Iminoaspartate. L-Aspartate + NAD+ <=> Iminoaspartate + NADH + H+ (R07410, EC 1.4.1.21). Catalysed by aspartate dehydrogenase: nadX (Ngar_c18470). Alternatively: L-Aspartate + NADP+ <=> Iminoaspartate + NADPH + H+ (R07407, EC 1.4.1.21). Catalysed by aspartate dehydrogenase: nadX.
(2) Iminoaspartate => Quinolinate. Quinolinate + 2 H2O + Orthophosphate <=> Iminoaspartate + Glycerone phosphate (R04292, EC 2.5.1.72). Catalysed by quinolinate synthase: nadA (Ngar_c18450).
(3) Quinolinate => Nicotinate D-ribonucleotide. Nicotinate D-ribonucleotide + Diphosphate + CO2 <=> Quinolinate + 5-Phospho-alpha-D-ribose 1-diphosphate (R03348, EC 2.4.2.19). Catalysed by nicotinate-nucleotide pyrophosphorylase (carboxylating): nadC (Ngar_c18440).
(4) Nicotinate D-ribonucleotide => Deamino-NAD+. Reaction R03005. No gene is listed for this step.
(5) Deamino-NAD+ => NAD+. ATP + Deamino-NAD+ + Ammonia <=> AMP + Diphosphate + NAD+ (R00189, EC 6.3.1.5). Catalysed by NAD+ synthase: nadE (Ngar_c35620).

Cobalamin biosynthesis, cobyrinate a,c-diamide => cobalamin (module M00122, partly present):
(1) Cob(II)yrinate a,c diamide => Adenosyl cobyrinate a,c diamide. 2 ATP + 2 Cob(II)yrinate a,c diamide + [Reduced NADPH---hemoprotein reductase] <=> 2 Triphosphate + 2 Adenosyl cobyrinate a,c diamide + [Oxidized NADPH---hemoprotein reductase] (R12184, EC 2.5.1.17). Catalysed by cob(I)alamin adenosyltransferase: Ngar_c02530; cob(I)alamin adenosyltransferase: cobO (Ngar_c17970).
(2) Adenosyl cobyrinate a,c diamide => Adenosyl cobyrinate hexaamide. Adenosyl cobyrinate a,c diamide + 4 L-Glutamine + 4 ATP + 4 H2O <=> Adenosyl cobyrinate hexaamide + 4 L-Glutamate + 4 Orthophosphate + 4 ADP (R05225, EC 6.3.5.10). Catalysed by adenosylcobyric acid synthase: cobQ (Ngar_c01040).
(3) Adenosyl cobyrinate hexaamide => Adenosyl cobinamide. ATP + Adenosyl cobyrinate hexaamide + (R)-1-Aminopropan-2-ol <=> ADP + Orthophosphate + Adenosyl cobinamide (R07302, EC 6.3.1.10). Catalysed by adenosylcobinamide-phosphate synthase: cobD (Ngar_c01030).
(4) Adenosyl cobinamide => Adenosyl cobinamide phosphate. Reaction R05221 or R06558. No gene is listed for this step.
- Alternative to steps 3-4: Adenosyl cobyrinate hexaamide => Adenosyl cobinamide phosphate. Adenosyl cobyrinate hexaamide + D-1-Aminopropan-2-ol O-phosphate + ATP <=> Adenosyl cobinamide phosphate + ADP + Orthophosphate (R06529, EC 6.3.1.10). Catalysed by adenosylcobinamide-phosphate synthase: cobD.
(5) Adenosyl cobinamide phosphate => Adenosine-GDP-cobinamide. Reaction R05222. No gene is listed for this step.
(6) New starting compound: Dimethylbenzimidazole => N1-(5-Phospho-alpha-D-ribosyl)-5,6-dimethylbenzimidazole. Reaction R04148. No gene is listed for this step.
(7) N1-(5-Phospho-alpha-D-ribosyl)-5,6-dimethylbenzimidazole => alpha-Ribazole. Reaction R04594. No gene is listed for this step.
(8) Adenosine-GDP-cobinamide + alpha-Ribazole => Cobamide coenzyme. Cobamide coenzyme + GMP <=> Adenosine-GDP-cobinamide + alpha-Ribazole (R05223, EC 2.7.8.26). Catalysed by adenosylcobinamide-GDP ribazoletransferase: cobS (Ngar_c01020).

Riboflavin biosynthesis, fungi, GTP => riboflavin/FMN/FAD (module M00911, partly present):
(1) GTP => 2,5-Diamino-6-(5-phospho-D-ribosylamino)pyrimidin-4(3H)-one. Reaction R00425. No gene is listed for this step.
(2) 2,5-Diamino-6-(5-phospho-D-ribosylamino)pyrimidin-4(3H)-one => 2,5-Diamino-6-(5-phospho-D-ribitylamino)pyrimidin-4(3H)-one. 2,5-Diamino-6-(5-phospho-D-ribosylamino)pyrimidin-4(3H)-one + NADH + H+ <=> 2,5-Diamino-6-(5-phospho-D-ribitylamino)pyrimidin-4(3H)-one + NAD+ (R09375, EC 1.1.1.302). Catalysed by 2,5-diamino-6-(ribosylamino)-4(3H)-pyrimidinone 5'-phosphate reductase: ribD (Ngar_c32620). Alternatively: 2,5-Diamino-6-(5-phospho-D-ribosylamino)pyrimidin-4(3H)-one + NADPH + H+ <=> 2,5-Diamino-6-(5-phospho-D-ribitylamino)pyrimidin-4(3H)-one + NADP+ (R09376, EC 1.1.1.302). Catalysed by 2,5-diamino-6-(ribosylamino)-4(3H)-pyrimidinone 5'-phosphate reductase: ribD.
(3) 2,5-Diamino-6-(5-phospho-D-ribitylamino)pyrimidin-4(3H)-one => 5-Amino-6-(5'-phospho-D-ribitylamino)uracil. Reaction R09377. No gene is listed for this step.
(4) 5-Amino-6-(5'-phospho-D-ribitylamino)uracil => 5-Amino-6-(1-D-ribitylamino)uracil. Reaction R07280. No gene is listed for this step.
(5) New starting compound: D-Ribulose 5-phosphate => L-3,4-Dihydroxybutan-2-one 4-phosphate. D-Ribulose 5-phosphate <=> L-3,4-Dihydroxybutan-2-one 4-phosphate + Formate (R07281, EC 4.1.99.12). Catalysed by 3,4-dihydroxy 2-butanone 4-phosphate synthase: ribB (Ngar_c32660).
(6) 5-Amino-6-(1-D-ribitylamino)uracil + L-3,4-Dihydroxybutan-2-one 4-phosphate => 6,7-Dimethyl-8-(D-ribityl)lumazine. 5-Amino-6-(1-D-ribitylamino)uracil + L-3,4-Dihydroxybutan-2-one 4-phosphate <=> 6,7-Dimethyl-8-(D-ribityl)lumazine + 2 H2O + Orthophosphate (R04457, EC 2.5.1.78). Catalysed by 6,7-dimethyl-8-ribityllumazine synthase: ribH (Ngar_c32650).
(7) 6,7-Dimethyl-8-(D-ribityl)lumazine => Riboflavin. 2 6,7-Dimethyl-8-(D-ribityl)lumazine <=> Riboflavin + 5-Amino-6-(1-D-ribitylamino)uracil (R00066, EC 2.5.1.9). Catalysed by riboflavin synthase: ribE (Ngar_c32680).
(8) Riboflavin => FMN. Reaction R00549. No gene is listed for this step.
(9) FMN => FAD. Reaction R00161. No gene is listed for this step.

Coenzyme A biosynthesis, archaea, 2-oxoisovalerate => 4-phosphopantoate => CoA (module M00914, partly present):
(1) 3-Methyl-2-oxobutanoic acid => 2-Dehydropantoate. 5,10-Methylenetetrahydrofolate + 3-Methyl-2-oxobutanoic acid + H2O <=> Tetrahydrofolate + 2-Dehydropantoate (R01226, EC 2.1.2.11). Catalysed by 3-methyl-2-oxobutanoate hydroxymethyltransferase: panB (Ngar_c11040).
(2) 2-Dehydropantoate => (R)-Pantoate. Reaction R02472. No gene is listed for this step.
(3) (R)-Pantoate => (R)-4-Phosphopantoate. ATP + (R)-Pantoate <=> ADP + (R)-4-Phosphopantoate (R09378, EC 2.7.1.169). Catalysed by pantoate kinase: Ngar_c11060.
(4) (R)-4-Phosphopantoate => D-4'-Phosphopantothenate. ATP + (R)-4-Phosphopantoate + beta-Alanine <=> AMP + Diphosphate + D-4'-Phosphopantothenate (R09379, EC 6.3.2.36). Catalysed by 4-phosphopantoate---beta-alanine ligase: Ngar_c11050.
(5) D-4'-Phosphopantothenate => (R)-4'-Phosphopantothenoyl-L-cysteine. Reaction R04231. No gene is listed for this step.
(6) (R)-4'-Phosphopantothenoyl-L-cysteine => Pantetheine 4'-phosphate. Reaction R03269. No gene is listed for this step.
(7) Pantetheine 4'-phosphate => Dephospho-CoA. ATP + Pantetheine 4'-phosphate <=> Diphosphate + Dephospho-CoA (R03035, EC 2.7.7.3). Catalysed by pantetheine-phosphate adenylyltransferase: coaD (Ngar_c23590).
(8) Dephospho-CoA => CoA. GTP + Dephospho-CoA <=> GDP + CoA (R12608, EC 2.7.1.237). Catalysed by GTP-dependent dephospho-CoA kinase: Ngar_c18380.

C1-unit interconversion, prokaryotes (module M00140, partly present):
(1) Tetrahydrofolate => 5,10-Methylenetetrahydrofolate. 5,10-Methylenetetrahydrofolate + Glycine + H2O <=> Tetrahydrofolate + L-Serine (R00945, EC 2.1.2.1). Catalysed by glycine hydroxymethyltransferase: glyA (Ngar_c32790).
(2) 5,10-Methylenetetrahydrofolate <=> 5,10-Methenyltetrahydrofolate. 5,10-Methylenetetrahydrofolate + NADP+ <=> 5,10-Methenyltetrahydrofolate + NADPH (R01220, EC 1.5.1.5). Catalysed by methylenetetrahydrofolate dehydrogenase (NADP+) / methenyltetrahydrofolate cyclohydrolase: folD (Ngar_c22600).
(3) 5,10-Methenyltetrahydrofolate <=> 10-Formyltetrahydrofolate. 5,10-Methenyltetrahydrofolate + H2O <=> 10-Formyltetrahydrofolate + H+ (R01655, EC 3.5.4.9). Catalysed by methylenetetrahydrofolate dehydrogenase (NADP+) / methenyltetrahydrofolate cyclohydrolase: folD.
(4) 10-Formyltetrahydrofolate => Tetrahydrofolate. Reaction R00943. No gene is listed for this step.

Biotin biosynthesis, pimeloyl-ACP/CoA => biotin (module M00123, partly present):
(1) Pimeloyl-[acyl-carrier protein] => 8-Amino-7-oxononanoate. Reaction R10124. No gene is listed for this step.
(2) New starting compound: Pimeloyl-CoA => 8-Amino-7-oxononanoate. Reaction R03210. No gene is listed for this step.
(3) 8-Amino-7-oxononanoate => 7,8-Diaminononanoate. S-Adenosyl-L-methionine + 8-Amino-7-oxononanoate <=> S-Adenosyl-4-methylthio-2-oxobutanoate + 7,8-Diaminononanoate (R03231, EC 2.6.1.62). Catalysed by adenosylmethionine---8-amino-7-oxononanoate aminotransferase: bioA (Ngar_c17550).
(4) 7,8-Diaminononanoate => Dethiobiotin. ATP + 7,8-Diaminononanoate + CO2 <=> ADP + Orthophosphate + Dethiobiotin (R03182, EC 6.3.3.3). Catalysed by dethiobiotin synthetase: bioD (Ngar_c17540).
(5) Dethiobiotin => Biotin. Dethiobiotin + Sulfur donor + 2 S-Adenosyl-L-methionine + 2 e- + 2 H+ <=> Biotin + 2 L-Methionine + 2 5'-Deoxyadenosine (R01078, EC 2.8.1.6). Catalysed by biotin synthase: bioB (Ngar_c17570).

Menaquinone biosynthesis, modified futalosine pathway (module M00931, partly present):
(1) Chorismate => 3-[(1-Carboxyvinyl)oxy]benzoate. Reaction R10666. No gene is listed for this step.
(2) 3-[(1-Carboxyvinyl)oxy]benzoate => 6-Amino-6-deoxyfutalosine. S-Adenosyl-L-methionine + 3-[(1-Carboxyvinyl)oxy]benzoate + H2O <=> 6-Amino-6-deoxyfutalosine + L-Methionine + HCO3- (R10667, EC 2.5.1.120). Catalysed by aminodeoxyfutalosine synthase: cofH3 (Ngar_c27070).
(3) 6-Amino-6-deoxyfutalosine => Dehypoxanthine futalosine. Reaction R10668. No gene is listed for this step.
(4) Dehypoxanthine futalosine => Cyclic dehypoxanthine futalosine. Dehypoxanthine futalosine + S-Adenosyl-L-methionine <=> Cyclic dehypoxanthine futalosine + 5'-Deoxyadenosine + L-Methionine (R08588, EC 1.21.98.1). Catalysed by cyclic dehypoxanthinyl futalosine synthase: cofH2 (Ngar_c27060).
(5) Cyclic dehypoxanthine futalosine => 1,4-Dihydroxy-6-naphthoate. Cyclic dehypoxanthine futalosine <=> 1,4-Dihydroxy-6-naphthoate + Glycerone (R08589, EC 4.1.99.29). Catalysed by 5,8-dihydroxy-2-naphthoate synthase: Ngar_c27110.

Further reactions:
- L-Glutamate => L-Glutamyl-tRNA(Glu). tRNA(Glu) + L-Glutamate + ATP <=> L-Glutamyl-tRNA(Glu) + Diphosphate + AMP (R05578, EC 6.1.1.17). Catalysed by glutamyl-tRNA synthetase: gltX (Ngar_c21580).
- 3-Ketoglutaryl-[acp] methyl ester => 3-Hydroxyglutaryl-[acp] methyl ester. 3-Ketoglutaryl-[acp] methyl ester + NADPH + H+ <=> 3-Hydroxyglutaryl-[acp] methyl ester + NADP+ (R10116, EC 1.1.1.100). Catalysed by 3-oxoacyl-[acyl-carrier protein] reductase: Ngar_c11430, fabG2 (Ngar_c18080).
- 3-Ketopimeloyl-[acp] methyl ester => 3-Hydroxypimeloyl-[acp] methyl ester. 3-Ketopimeloyl-[acp] methyl ester + NADPH + H+ <=> 3-Hydroxypimeloyl-[acp] methyl ester + NADP+ (R10120, EC 1.1.1.100). Catalysed by 3-oxoacyl-[acyl-carrier protein] reductase: Ngar_c11430, fabG2.
- 1,4-Dihydroxy-2-naphthoate + all-trans-Polyprenyl diphosphate => Demethylmenaquinol. all-trans-Polyprenyl diphosphate + 1,4-Dihydroxy-2-naphthoate <=> Demethylmenaquinol + Diphosphate + CO2 (R10757, EC 2.5.1.74). Catalysed by 1,4-dihydroxy-2-naphthoate polyprenyltransferase: menA (Ngar_c16070).
- Demethylmenaquinol => Menaquinol. Demethylmenaquinol + S-Adenosyl-L-methionine <=> Menaquinol + S-Adenosyl-L-homocysteine (R09736, EC 2.1.1.163). Catalysed by demethylmenaquinone methyltransferase / 2-methoxy-6-polyprenyl-1,4-benzoquinol methylase: ubiE1 (Ngar_c04400), ubiE2 (Ngar_c21300).
- 4-Hydroxy-3-polyprenylbenzoate => 2-Polyprenylphenol. 2-Polyprenylphenol + CO2 <=> 4-Hydroxy-3-polyprenylbenzoate (R04985, EC 4.1.1.98). Catalysed by 4-hydroxy-3-polyprenylbenzoate decarboxylase: ubiD (Ngar_c27050); flavin prenyltransferase: Ngar_c34480.
- 2-Methoxy-6-all-trans-polyprenyl-1,4-benzoquinol => 5-Methoxy-2-methyl-3-(all-trans-polyprenyl)benzene-1,4-diol. S-Adenosyl-L-methionine + 2-Methoxy-6-all-trans-polyprenyl-1,4-benzoquinol <=> S-Adenosyl-L-homocysteine + 5-Methoxy-2-methyl-3-(all-trans-polyprenyl)benzene-1,4-diol (R09737, EC 2.1.1.201). Catalysed by demethylmenaquinone methyltransferase / 2-methoxy-6-polyprenyl-1,4-benzoquinol methylase: ubiE1, ubiE2.
- D-Fructose 6-phosphate => D-Mannose 6-phosphate. D-Mannose 6-phosphate <=> D-Fructose 6-phosphate (R00772, EC 5.3.1.8). Catalysed by mannose-6-phosphate isomerase: Ngar_c00660, Ngar_c29740.
- D-Mannose 1-phosphate => GDP-mannose. GTP + D-Mannose 1-phosphate <=> Diphosphate + GDP-mannose (R00885, EC 2.7.7.13). Catalysed by mannose-1-phosphate guanylyltransferase: Ngar_c15410.
- 6-(Hydroxymethyl)-7,8-dihydropterin => Dihydropteroate. 6-(Hydroxymethyl)-7,8-dihydropterin + 4-Aminobenzoate <=> Dihydropteroate + H2O (R03066, EC 2.5.1.15). Catalysed by dihydropteroate synthase: Ngar_c30900.
- 6-Hydroxymethyl-7,8-dihydropterin diphosphate => Dihydropteroate. 6-Hydroxymethyl-7,8-dihydropterin diphosphate + 4-Aminobenzoate <=> Diphosphate + Dihydropteroate (R03067, EC 2.5.1.15). Catalysed by dihydropteroate synthase: Ngar_c30900.
- Phosphoenolpyruvate => (2R)-O-Phospho-3-sulfolactate. (2R)-O-Phospho-3-sulfolactate <=> Sulfite + Phosphoenolpyruvate (R07476, EC 4.4.1.19). Catalysed by phosphosulfolactate synthase: comA (Ngar_c10400), Ngar_c26460.
- L-Valine <=> 3-Methyl-2-oxobutanoic acid. L-Valine + 2-Oxoglutarate <=> 3-Methyl-2-oxobutanoic acid + L-Glutamate (R01214, EC 2.6.1.42). Catalysed by branched-chain amino acid aminotransferase: ilvE1 (Ngar_c21070), ilvE2 (Ngar_c33860).
- 8-Amino-7-(carboxyamino)nonanoate => Dethiobiotin. 8-Amino-7-(carboxyamino)nonanoate + ATP <=> Dethiobiotin + ADP + Orthophosphate (R12934, EC 6.3.3.3). Catalysed by dethiobiotin synthetase: bioD.
- Siroheme => 12,18-Didecarboxysiroheme. Siroheme <=> 12,18-Didecarboxysiroheme + 2 CO2 (R12000, EC 4.1.1.111). Catalysed by siroheme decarboxylase: Ngar_c28830.
- D-Ribose 5-phosphate + D-Glyceraldehyde 3-phosphate + L-Glutamine => Pyridoxal phosphate. D-Ribose 5-phosphate + D-Glyceraldehyde 3-phosphate + L-Glutamine <=> Pyridoxal phosphate + L-Glutamate + 3 H2O + Orthophosphate (R10089, EC 4.3.3.6). Catalysed by pyridoxal 5'-phosphate synthase pdxS subunit: pdxS (Ngar_c28480); pyridoxal 5'-phosphate synthase pdxT subunit: pdxT (Ngar_c28470).
- Heme => Heme O. Heme + H2O + trans,trans-Farnesyl diphosphate <=> Heme O + Diphosphate (R07411, EC 2.5.1.141). Catalysed by heme o synthase: ctaB1 (Ngar_c01150), ctaB2 (Ngar_c18810).
- GTP => 7,8-Dihydroneopterin 3'-triphosphate. GTP + H2O <=> 7,8-Dihydroneopterin 3'-triphosphate + Formate (R00424, EC 3.5.4.16). Catalysed by GTP cyclohydrolase IA: folE (Ngar_c01400).
- 7,8-Dihydroneopterin 3'-triphosphate => 6-Pyruvoyltetrahydropterin. 7,8-Dihydroneopterin 3'-triphosphate <=> 6-Pyruvoyltetrahydropterin + Triphosphate (R04286, EC 4.2.3.12). Catalysed by 6-pyruvoyltetrahydropterin/6-carboxytetrahydropterin synthase: Ngar_c29440.
- 4-Methyl-5-(2-phosphooxyethyl)thiazole + 4-Amino-5-hydroxymethyl-2-methylpyrimidine diphosphate => Thiamin monophosphate. 4-Amino-5-hydroxymethyl-2-methylpyrimidine diphosphate + 4-Methyl-5-(2-phosphooxyethyl)thiazole <=> Diphosphate + Thiamin monophosphate (R03223, EC 2.5.1.3). Catalysed by hydroxymethylpyrimidine kinase / phosphomethylpyrimidine kinase / thiamine-phosphate diphosphorylase: thiD.
- NAD+ => NADP+. ATP + NAD+ <=> ADP + NADP+ (R00104, EC 2.7.1.23). Catalysed by NAD+ kinase: Ngar_c16560, Ngar_c20550, Ngar_c23780.
- 6-Hydroxymethyl-7,8-dihydropterin diphosphate => N-[(7,8-Dihydropterin-6-yl)methyl]-4-(beta-D-ribofuranosyl)aniline 5'-phosphate. 6-Hydroxymethyl-7,8-dihydropterin diphosphate + 4-(beta-D-Ribofuranosyl)aniline 5'-phosphate <=> N-[(7,8-Dihydropterin-6-yl)methyl]-4-(beta-D-ribofuranosyl)aniline 5'-phosphate + Diphosphate (R10339, EC 2.5.1.105). Catalysed by 7,8-dihydropterin-6-yl-methyl-4-(beta-D-ribofuranosyl)aminobenzene 5'-phosphate synthase: Ngar_c29840.
- 4-Amino-5-hydroxymethyl-2-methylpyrimidine => 4-Amino-2-methyl-5-(phosphooxymethyl)pyrimidine. ATP + 4-Amino-5-hydroxymethyl-2-methylpyrimidine <=> ADP + 4-Amino-2-methyl-5-(phosphooxymethyl)pyrimidine (R03471, EC 2.7.1.49). Catalysed by hydroxymethylpyrimidine kinase / phosphomethylpyrimidine kinase / thiamine-phosphate diphosphorylase: thiD.
- L-Methionine => S-Adenosyl-L-methionine. Orthophosphate + Diphosphate + S-Adenosyl-L-methionine <=> ATP + L-Methionine + H2O (R00177, EC 2.5.1.6). Catalysed by S-adenosylmethionine synthetase: metK (Ngar_c18090).
- Cob(I)alamin => Cobamide coenzyme. ATP + Cob(I)alamin <=> Triphosphate + Cobamide coenzyme (R01492, EC 2.5.1.17). Catalysed by cob(I)alamin adenosyltransferase: Ngar_c02530; cob(I)alamin adenosyltransferase: cobO.
- L-Cysteine => [Enzyme]-S-sulfanylcysteine. [Enzyme]-cysteine + L-Cysteine <=> [Enzyme]-S-sulfanylcysteine + L-Alanine (R07460, EC 2.8.1.7). Catalysed by cysteine desulfurase: iscS (Ngar_c01920).
- Reduced FMN => Dimethylbenzimidazole. Reduced FMN + Oxygen <=> Dimethylbenzimidazole + D-Erythrose 4-phosphate + H2O (R09083, EC 1.13.11.79). Catalysed by 5,6-dimethylbenzimidazole synthase: Ngar_c24770.

Modules complete in this genome:
- Adenine ribonucleotide biosynthesis, IMP => ADP,ATP (M00049)
- Pyrimidine ribonucleotide biosynthesis, UMP => UDP/UTP,CDP/CTP (M00052)
- F420 biosynthesis, archaea (M00378)
- Pyridoxal phosphate biosynthesis, R5P + glyceraldehyde-3P + glutamine => pyridoxal-P (M00916)
- Thiamine biosynthesis, archaea, AIR (+ NAD+) => TMP/TPP (M00896)
